Pathway: Quorum sensing - Picosynechococcus sp. PCC 73109
KEGG pathway syv02024
Organism: Picosynechococcus sp. PCC 73109 (Prokaryotes > Bacteria > Cyanobacteriota > Picosynechococcus)
Genes are placed on KEGG's reference pathway by orthology. The organism may not use every step.
Only part of this genome's gene assignments is listed here.
Class: Cellular Processes > Cellular community - prokaryotes

Genes:
  AWQ23_03560: anthranilate synthase [K01657; EC 4.1.3.27]
  AWQ23_09025: anthranilate synthase [K01658; EC 4.1.3.27]
  AWQ23_03530: long-chain fatty acid--CoA ligase [K01897; EC 6.2.1.3]
  livG (AWQ23_10010): branched-chain amino acid transport system ATP-binding protein [K01995]
  secA (AWQ23_06470): preprotein translocase subunit SecA [K03070; EC 7.4.2.8]
  AWQ23_08315: signal recognition particle [K03106; EC 3.6.5.4]
  AWQ23_08415: RNA-binding protein hfq [K03666]
  AWQ23_00205: PhzF family phenazine biosynthesis protein [K06998; EC 5.3.3.17]
  AWQ23_07510: bifunctional diaminohydroxyphosphoribosylaminopyrimidine deaminase/5-amino-6-(5-phosphoribosylamino)uracil reductase [K11752; EC 3.5.4.26, 1.1.1.193]
